Model Exported from COBRA Toolbox (emilpaulitz/PCM): MetaCyc:pyrimidine deoxyribonucleotides de novo biosynthesis II
Organism: an organism or community that the file does not name
5 reactions and 3 genes.

reaction | equation | compartment | EC | gene rule | PMID
R02093: ATP:dTDP phosphotransferase | Adenosine 5-triphosphate + H+, proton + dTDP <=> Adenosine 5-diphosphate + dTTP | chloroplast | 2.7.4.6 | At4g11010 or At4g23900 or At5g63310 | -
R02094: ATP:dTMP phosphotransferase | Adenosine 5-triphosphate + H+, proton + dTMP => Adenosine 5-diphosphate + dTDP | chloroplast | 2.7.4.12, 2.7.4.9 | - | -
R02100: dUTP nucleotidohydrolase | H2O, water + H+, proton + dUTP => Diphosphate, Pyrophosphate + dUMP | chloroplast | 3.6.1.23 | - | -
R11635: UTP:formate 2'-oxidoreductase | Formate + Uridine triphosphate + H+, proton => H2O, water + CO2, carbon dioxide + dUTP | chloroplast | 1.1.98.6 | - | -
R02325: dCTP aminohydrolase | H2O, water + dCTP => Ammonia + 3 H+, proton + dUTP | chloroplast | 3.5.4.13 | - | -